Pathway: Peroxisome - Rickettsia canadensis McKiel
KEGG pathway rcm04146
Organism: Rickettsia canadensis McKiel (Prokaryotes > Bacteria > Alphaproteobacteria > Rickettsia)
Derived from the reference map by orthology, which does not show that the pathway is active here.
Class: Cellular Processes > Transport and catabolism

## Genes
  A1E_01530: isocitrate dehydrogenase [K00031; EC 1.1.1.42]
  A1E_02815: Superoxide dismutase [K04564; EC 1.15.1.1]
